One subsystem of Generated by homology with MetaCyc database (JunGeng/Microbiota-D3), a genome-scale metabolic model of Veillonella parvula DSM 2008: 7 reactions and 7 genes.

1. cob(I)alamin-dependent methionine synthase, EC 2.1.1.13
   5-METHYL-THF-GLU-N + L-homocysteine => L-methionine + H4PteGlun  (system)
   Genes: CKV63_RS09495 [WP_012865040.1]

2. serine hydroxymethyltransferase;5,10-methylenetetrahydrofolate:glycine hydroxymethyltransferase, EC 2.1.2.1
   L-serine + H4PteGlun <=> glycine + (-)CH2H4folate + H2O  (system)
   Genes: CKV63_RS05570 [WP_012864498.1]

3. 5,10-methylenetetrahydrofolate reductase;methylene tetrahydrofolate reductase, EC 1.5.1.20
   (-)CH2H4folate + NADH + H+ => 5-METHYL-THF-GLU-N + NAD+  (system)
   Genes: CKV63_RS09500 [WP_012865041.1]

4. dTMP synthase;thymidylate synthase;5,10-methylenetetrahydrofolate:dUMP C-methyltransferase, EC 2.1.1.45
   dUMP + (-)CH2H4folate => DIHYDROFOLATE-GLU-N + dTMP  (system)
   Genes: CKV63_RS07100 [WP_012864704.1]

5. dihydrofolate reductase, EC 1.5.1.3
   DIHYDROFOLATE-GLU-N + NADPH + H+ => NADP+ + H4PteGlun  (system)
   Genes: CKV63_RS07095 [WP_008715045.1]

6. NADP-dependent methylene tetrahydrofolate dehydrogenase;NADP+-dependent methylenetetrahydrofolate dehydrogenase;NADP-dependent methylenetetrahydrofolate dehydrogenase;5,10-methylenetetrahydrofolate:NADP+ oxidoreductase, EC 1.5.1.5
   (-)CH2H4folate + NADP+ <=> 5-10-METHENYL-THF-GLU-N + NADPH  (system)
   Genes: CKV63_RS07830 [WP_012864773.1]

7. methenyl tetrahydrofolate cyclohydrolase;methenyltetrahydrofolate cyclohydrolase;5,10-methenyltetrahydrofolate 5-hydrolase (decyclizing);5,10-methenyl-tetrahydropteroyl-[gamma-Glu] 5-hydrolase (decyclizing), EC 3.5.4.9
   5-10-METHENYL-THF-GLU-N + H2O <=> FORMYL-THF-GLU-N + H+  (system)
   Genes: CKV63_RS06560 [WP_012864633.1] or CKV63_RS07830 [WP_012864773.1]

Subsystem: N10-formyl-tetrahydrofolate biosynthesis